Thiamine metabolism in Ruminococcus bromii 2 (metagenomic species pangenome msp_0045)
Subsystem of Gut microbiome atlas model msp_0045, a genome-scale metabolic model of Ruminococcus bromii 2 (metagenomic species pangenome msp_0045). It holds 11 reactions.
The model file names no subsystems; reactions are grouped by the subsystem or pathway that their identifiers have in BiGG, VMH, KEGG or MetaCyc, so a group may be only a fragment of its pathway.

reaction | equation | compartment | EC | gene rule | PMID
1-Deoxy-D-xylulose-5-phosphate pyruvate-lyase (carboxylating) | Pyruvate + H+ + Glyceraldehyde3-phosphate → CO2 + 1-deoxy-D-xylulose5-phosphate | cytosol | 2.2.1.7 | - | -
L-cysteine:[ThiI] sulfurtransferase | L-Cysteine + C15811 ⇌ L-Alanine + C15812 | cytosol | 2.8.1.7 | - | -
Thiamin diphosphate phosphohydrolase | H2O + TPP → Phosphate + H+ + Thiamine phosphate | cytosol | 3.6.1.15 | - | -
thiamin phosphatase, extracellular | H2O + Thiamine phosphate → Phosphate + H+ + Thiamin | cytosol | 3.1.3.-, 3.1.3.2 | - | -
ATP:thiamin pyrophosphotransferase | ATP + Thiamin → AMP + TPP | cytosol | 2.7.6.2 | - | -
ATP:thiamin pyrophosphotransferase | ATP + TPP ⇌ ADP + Thiamin triphosphate | cytosol | 2.7.4.15, 2.7.6.2 | - | -
Thiamin hydrolase | H2O + Thiamin → H+ + Toxopyrimidine + 4-Methyl-5--2-hydroxyethyl-thiazole | cytosol | 3.5.99.2 | - | -
ATP:4-amino-5-hydroxymethyl-2-methylpyrimidine 5-phosphotransferase | ATP + Toxopyrimidine → ADP + 4-Amino-5-phosphomethyl-2-methylpyrimidine | cytosol | 2.7.1.49 | - | -
ATP:4-amino-2-methyl-5-phosphomethylpyrimidine phosphotransferase | ATP + 4-Amino-5-phosphomethyl-2-methylpyrimidine ⇌ ADP + 4-Amino-2-methyl-5-diphosphomethylpyrimidine | cytosol | 2.7.4.7 | - | -
2-Methyl-4-amino-5-hydroxymethylpyrimidine-diphosphate:4-methyl-5- | H+ + 4-Methyl-5--2-phosphoethyl-thiazole + 4-Amino-2-methyl-5-diphosphomethylpyrimidine ⇌ PPi + Thiamine phosphate | cytosol | 2.5.1.3 | - | -
ATP:4-methyl-5-(2-hydroxyethyl)-thiazole 2-phosphotransferase | ATP + 4-Methyl-5--2-hydroxyethyl-thiazole → ADP + 4-Methyl-5--2-phosphoethyl-thiazole | cytosol | 2.7.1.50 | - | -